One subsystem of AGORA2 Bacteroides uniformis ATCC 8492, a genome-scale metabolic model of Bacteroides uniformis ATCC 8492, version 2.01: 20 reactions and 29 genes.

1. Deoxyribokinase, EC 2.7.1.15
   ATP + 2-deoxy-D-ribose => 2-deoxy-D-ribose 5-phosphate(2-) + ADP + H+  (cytosol)
   Genes: (411479.1.peg.1269 and 411479.1.peg.1270) or 411479.1.peg.3443 or 411479.1.peg.3521 or 411479.1.peg.3839

2. 2-Deoxy-D-ribose-5-phosphate acetaldehyde-lyase, EC 4.1.2.4
   2-deoxy-D-ribose 5-phosphate(2-) <=> Acetaldehyde + Glyceraldehyde 3-phosphate  (cytosol)
   Genes: 411479.1.peg.1298

3. Transaldolase, EC 2.2.1.2
   Glyceraldehyde 3-phosphate + Sedoheptulose 7-phosphate <=> D-Erythrose 4-phosphate + D-Fructose 6-phosphate  (cytosol)
   Genes: 411479.1.1425_41.peg

4. Sedoheptulose 1,7-bisphosphate D-glyceraldehyde-3-phosphate-lyase, EC 4.1.2.13
   Sedoheptulose 1,7-bisphosphate <=> Dihydroxyacetone phosphate + D-Erythrose 4-phosphate  (cytosol)
   Genes: 411479.1.peg.1103 or 411479.1.peg.1630

5. Transketolase, EC 2.2.1.1
   D-Erythrose 4-phosphate + D-xylulose 5-phosphate(2-) <=> D-Fructose 6-phosphate + Glyceraldehyde 3-phosphate  (cytosol)
   Genes: 411479.1.1537_42.peg or 411479.1.3273_43.peg or 411479.1.3274_44.peg

6. Transketolase, EC 2.2.1.1
   alpha-D-Ribose 5-phosphate + D-xylulose 5-phosphate(2-) <=> Glyceraldehyde 3-phosphate + Sedoheptulose 7-phosphate  (cytosol)
   Genes: 411479.1.1537_42.peg or 411479.1.3273_43.peg or 411479.1.3274_44.peg

7. ATPSedoheptulose 7-phosphate 1-phosphotransferase, EC 2.7.1.11
   ATP + Sedoheptulose 7-phosphate => ADP + H+ + Sedoheptulose 1,7-bisphosphate  (cytosol)
   Genes: 411479.1.peg.1108 or 411479.1.peg.1196 or 411479.1.peg.1804

8. 2-dehydro-3-deoxy-phosphogluconate aldolase, EC 4.1.2.14
   2-Dehydro-3-deoxy-D-gluconate 6-phosphate => Glyceraldehyde 3-phosphate + Pyruvate  (cytosol)

9. D-Glucono-1,5-lactone lactonohydrolase, EC 3.1.1.17
   Gluconolactone + H2O <=> D-gluconate + H+  (cytosol)
   Genes: 411479.10.peg.4086 or 411479.10.peg.4087

10. beta-D-Glucose-6-phosphateNADP+ 1-oxoreductase, EC 1.1.1.49
   beta-D-glucose 6-phosphate + NADP+ <=> 6-phospho-D-glucono-1,5-lactone + H+ + NADPH  (cytosol)
   Genes: 411479.1.2241_46.peg

11. 6-Phosphogluconolactonase, EC 3.1.1.31
   6-phospho-D-glucono-1,5-lactone + H2O => 6-Phospho-D-gluconate + H+  (cytosol)
   Genes: 411479.1.2242_31.peg

12. Phosphogluconate Dehydrogenase, EC 1.1.1.351, 1.1.1.44
   6-Phospho-D-gluconate + NADP+ => CO2 + NADPH + D-ribulose 5-phosphate(2-)  (cytosol)
   Genes: 411479.1.2240_18.peg

13. Ribulose 5-Phosphate 3-Epimerase, EC 5.1.3.1
   D-ribulose 5-phosphate(2-) <=> D-xylulose 5-phosphate(2-)  (cytosol)
   Genes: 411479.1.peg.3181

14. Ribose-5-Phosphate Isomerase, EC 5.3.1.6
   alpha-D-Ribose 5-phosphate <=> D-ribulose 5-phosphate(2-)  (cytosol)
   Genes: 411479.1.1538_40.peg or 411479.1.2692_39.peg

15. glucose 6-phosphate dehydrogenase
   D-Glucose 6-phosphate + NADP+ => 6-phospho-D-glucono-1,5-lactone + H+ + NADPH  (cytosol)
   Genes: 411479.1.2241_46.peg

16. Ribokinase, EC 2.7.1.15
   ATP + D-ribose => ADP + H+ + alpha-D-Ribose 5-phosphate  (cytosol)
   Genes: (411479.1.peg.1269 and 411479.1.peg.1270) or 411479.1.peg.3443 or 411479.1.peg.3521 or 411479.1.peg.3839

17. Phosphoribosylpyrophosphate Synthetase, EC 2.7.6.1
   ATP + alpha-D-Ribose 5-phosphate <=> AMP + H+ + 5-Phospho-alpha-D-ribose 1-diphosphate  (cytosol)
   Genes: 411479.1.peg.2696

18. D-Ribulokinase, EC 2.7.1.47
   ATP + D-ribulose => ADP + H+ + D-ribulose 5-phosphate(2-)  (cytosol)
   Genes: 411479.1.peg.1534 or (411479.1.peg.462 and 411479.1.peg.514 and 411479.1.peg.521)

19. L-ribulokinase (L-ribulose), EC 2.7.1.16
   ATP + L-Ribulose => ADP + H+ + L-Ribulose 5-phosphate  (cytosol)
   Genes: 411479.1.peg.1534 or (411479.1.peg.462 and 411479.1.peg.514 and 411479.1.peg.521)

20. Xylulokinase, EC 2.7.1.17
   ATP + D-xylulose => ADP + H+ + D-xylulose 5-phosphate(2-)  (cytosol)
   Genes: 411479.1.peg.949

Genes: 411479.1.peg.1269, 411479.1.peg.1270, 411479.1.peg.3443, 411479.1.peg.3521, 411479.1.peg.3839, 411479.1.peg.1298, 411479.1.peg.1103, 411479.1.peg.1630, 411479.10.peg.4086, 411479.10.peg.4087, 411479.1.2241_46.peg, 411479.1.2240_18.peg, 411479.1.peg.1108, 411479.1.peg.1196, 411479.1.peg.1804, 411479.1.2242_31.peg, 411479.1.peg.2696, 411479.1.peg.1534, 411479.1.peg.462, 411479.1.peg.514, 411479.1.peg.521, 411479.1.peg.3181, 411479.1.1538_40.peg, 411479.1.2692_39.peg, 411479.1.1425_41.peg, 411479.1.1537_42.peg, 411479.1.3273_43.peg, 411479.1.3274_44.peg, 411479.1.peg.949

Subsystem: Pentose phosphate pathway